Reactions with no subsystem in an organism or community that the file does not name
Subsystem of SRR9205697.asm1 (Gibbons-Lab/2021_microbiome_course_data), a genome-scale metabolic model of an organism or community that the file does not name. It holds 28 reactions and 21 genes.

reaction | equation | compartment | EC | gene rule | PMID
AALDH: Aryl alcohol dehydrogenase | NADH + Phenylacetaldehyde <-> NAD+ + Phenylethyl alcohol | cytosol | - | - | -
AIRCra: Phosphoribosylaminoimidazole carboxylase | 5-amino-1-(5-phospho-D-ribosyl)imidazole + ATP + CO2 + H2O -> 5-Carboxyamino-1-(5-phospho-D-ribosyl)imidazole + ADP + 2 H+ + Phosphate | cytosol | - | k141_8_14 | -
AIRCrb: Phosphoribosylaminoimidazole carboxymutase | 5-Carboxyamino-1-(5-phospho-D-ribosyl)imidazole -> 5-amino-1-(5-phospho-D-ribosyl)imidazole-4-carboxylate | cytosol | - | k141_8_13 | -
ASPO5_2: L-aspartate oxidase (deaminating; oxaloacetate) | L-Aspartate + H2O + O2 -> Hydrogen peroxide + H+ + Ammonia + Oxaloacetate | cytosol | - | k141_18_375 | -
CATpp: Catalase  periplasm | 2 Hydrogen peroxide -> 2 H2O + O2 | periplasm | - | k141_30_23 | -
CTPS1_2: CTP synthase (NH3) | ATP + Ammonia + UTP -> ADP + CTP + H+ + Phosphate | cytosol | - | k141_5_67 | -
Growth: Biomass reaction | 0.000223 10-Formyltetrahydrofolate + 0.513689 L-Alanine + 0.000223 S-Adenosyl-L-methionine + 0.295792 L-Arginine + 0.241055 L-Asparagine + 0.241055 L-Aspartate + 54.1248 ATP + 0.005205 Calcium + 0.005205 Chloride + 0.000576 CoA + 0.0001 Co2+ + 0.133508 CTP + 0.000709 Copper + 0.09158 L-Cysteine + 0.026166 DATP + 0.027017 DCTP + 0.027017 DGTP + 0.026166 DTTP + 0.000223 FAD + 0.006715 Fe2+ + 0.007808 Iron (Fe3+) + 0.26316 L-Glutamine + 0.26316 L-Glutamate + 0.612638 Glycine + 0.215096 GTP + 48.6015 H2O + 0.094738 L-Histidine + 0.290529 L-Isoleucine + 0.195193 Potassium + 0.450531 L-Leucine + 0.343161 L-Lysine + 0.153686 L-Methionine + 0.008675 Magnesium + 0.000223 5,10-Methylenetetrahydrofolate + 0.000691 Manganese + 0.0001 Menaquinol 8 + 0.001831 NAD+ + 0.000447 NADP+ + 0.185265 L-Phenylalanine + 0.221055 L-Proline + 0.000223 Pyridoxal 5'-phosphate + 0.000223 Riboflavin C17H20N4O6 + 0.215792 L-Serine + 0.004338 Sulfate + 0.000223 5,6,7,8-Tetrahydrofolate + 0.000223 Thiamine diphosphate + 0.253687 L-Threonine + 0.056843 L-Tryptophan + 0.137896 L-Tyrosine + 0.1 Undecaprenyl-diphospho-N-acetylmuramoyl-(N-acetylglucosamine)-L-ala-D-glu-meso-2,6-diaminopimeloyl-D-ala-D-ala + 0.144104 UTP + 0.423162 L-Valine + 0.000341 Zinc -> 53.95 ADP + 53.95 H+ + 53.9457 Phosphate + 0.773903 Diphosphate | cytosol | - | - | -
FGFT | N2-Formyl-N1-(5-phospho-D-ribosyl)glycinamide + 2 H+ + 5,6,7,8-Tetrahydrofolate -> N1-(5-Phospho-D-ribosyl)glycinamide + H2O + 5,10-Methenyltetrahydrofolate | cytosol | - | k141_29_37 or k141_8_19 | -
FRDx: Fumarate reductase NADH | Fumarate + H+ + NADH -> NAD+ + Succinate | cytosol | - | k141_6_121 | -
GALM: Aldose 1 epimerase | D-Galactose <-> Alpha D galactose | cytosol | - | k141_30_5 | -
GALK2: Galactokinase | Alpha D galactose + ATP -> ADP + Alpha-D-Galactose 1-phosphate + H+ | cytosol | - | k141_32_6 | -
GLNS_1: Glutamine synthetase | ATP + L-Glutamate + Ammonia -> ADP + L-Glutamine + Phosphate | cytosol | - | k141_50_19 | -
GLUTRS_2: Glutamyl tRNA synthetase | ATP + L-Glutamate + TRNA (Glu) -> AMP + L-Glutamyl-tRNA(Glu) + Diphosphate | cytosol | - | k141_30_4 | -
GOR1: Glycine oxidoreductase (NADH) | Glyoxylate + 2 H+ + NADH + Ammonia -> Glycine + H2O + NAD+ | cytosol | - | k141_59_228 | -
HISTDa_1: Histidinol dehydrogenase | L-Histidinol + NAD+ -> 2 H+ + L-Histidinal + NADH | cytosol | - | k141_51_29 | -
HISTDb_1: Histidinal dehydrogenase | H2O + L-Histidinal + NAD+ -> H+ + L-Histidine + NADH | cytosol | - | k141_51_29 | -
MECDPDH3_syn: 2C-methyl-D-erythritol 2,4 cyclodiphosphate dehydratase (FRDX) | 2-C-methyl-D-erythritol 2,4-cyclodiphosphate + 2 Reduced ferredoxin + H+ -> 2 Oxidized ferredoxin + 1-hydroxy-2-methyl-2-(E)-butenyl 4-diphosphate + H2O | cytosol | - | k141_18_126 | -
NADHPO: NADH peroxidase | Hydrogen peroxide + H+ + NADH -> 2 H2O + NAD+ | cytosol | 1.11.1.1 | k141_18_120 and k141_18_121 | -
NOX: NADH oxidase | H+ + NADH + O2 -> Hydrogen peroxide + NAD+ | cytosol | 1.6.3.1, 1.6.3.3 | k141_59_244 | -
PDC | 2-(alpha-Hydroxyethyl)thiamine diphosphate <-> Acetaldehyde + Thiamine diphosphate | cytosol | - | - | -
ACLSa_1: Pyruvate acetaldehydetransferase (decarboxylating) | 2 H+ + Pyruvate + Thiamine diphosphate -> 2-(alpha-Hydroxyethyl)thiamine diphosphate + CO2 | cytosol | - | k141_66_30 | -
ACHBS2: 2-aceto-2-hydroxybutanoate synthase | 2-(alpha-Hydroxyethyl)thiamine diphosphate + 2-Oxobutanoate -> (S)-2-Aceto-2-hydroxybutanoate + H+ + Thiamine diphosphate | cytosol | - | k141_66_30 | -
ACLSb_1: Acetolactate synthase | 2-(alpha-Hydroxyethyl)thiamine diphosphate + Pyruvate -> (S)-2-Acetolactate + H+ + Thiamine diphosphate | cytosol | - | k141_66_30 | -
PPTHpp: Phosphonate hydrogenase (periplasm) | H2O + Phosphonate -> Hydrogen + Phosphate | periplasm | - | k141_65_4 | -
PREN: Prenyl transferase | Farnesyl diphosphate + 4 Isopentenyl diphosphate -> All-trans-Heptaprenyl diphosphate + 4 Diphosphate | cytosol | - | k141_33_108 | -
UREA_1: Urease | H2O + Urea -> CO2 + 2 Ammonia | cytosol | - | - | -
ANSN: Anthranilate synthase (NH3) | Chorismate + Ammonia -> Anthranilate + H2O + Pyruvate | cytosol | - | - | -
ALAD_L2: L-alanine dehydrogenase | 2 H+ + NADH + Ammonia + Pyruvate -> L-Alanine + H2O + NAD+ | cytosol | - | k141_59_228 | -

Genes: k141_66_30, k141_8_14, k141_8_13, k141_59_228, k141_18_375, k141_30_23, k141_5_67, k141_29_37, k141_8_19, k141_6_121, k141_32_6, k141_30_5, k141_50_19, k141_30_4, k141_51_29, k141_18_126, k141_18_120, k141_18_121, k141_59_244, k141_65_4, k141_33_108